output_pathwaytools_IAI1 (PaulineGHG/aucomana): superpathway of (Kdo)2-lipid A biosynthesis
Organism: an organism or community that the file does not name
3 reactions and 2 genes.

- a myristoyl-[acp] + α-Kdo-(2->4)-α-Kdo-(2->6)-(lauroyl)-lipid IVA (E. coli) => α-D-Kdo-(2→4)-α-D-Kdo-(2→6)-lipid A (E. coli) + a soluble [acyl-carrier protein] in the cytosol. myristoyl-acyl carrier protein (ACP)-dependent acyltransferase, encoded by ECIAI1_1942.
- a palmitoleoyl-[acp] + α-Kdo-(2->4)-α-Kdo-(2->6)-lipid IVA (E. coli) => Kdo2-(palmitoleoyl)-lipid IVA + a soluble [acyl-carrier protein] in the cytosol. palmitoleoyl-acyl carrier protein (ACP)-dependent acyltransferase, encoded by ECIAI1_2444.
- a myristoyl-[acp] + Kdo2-(palmitoleoyl)-lipid IVA => (Kdo)2-lipid A, cold adapted + a soluble [acyl-carrier protein] in the cytosol. myristoyl-acyl carrier protein (ACP)-dependent acyltransferase, encoded by ECIAI1_1942.

Genes: ECIAI1_1942, ECIAI1_2444